Purine metabolism in Helicobacter pylori oki128
Subsystem of 1382922.3 (emmamglass/PATHGENN), a genome-scale metabolic model of Helicobacter pylori oki128. It holds 59 reactions and 41 genes.
The model file names no subsystems; reactions are grouped by the subsystem or pathway that their identifiers have in BiGG, VMH, KEGG or MetaCyc, so a group may be only a fragment of its pathway.
Gene identifiers with a prefix, such as hpyd:HPOKI128_06470, appear to be sequence matches in KEGG and can belong to other species.

1. 3.6.4.9-RXN, EC 3.6.1.15, 3.6.1.3, 3.6.1.5
   H2O + ATP => ADP + Phosphate + H+  (cytosol)
   Genes: hpyd:HPOKI128_06470 or rim:ROI_41340 or mmet:MCMEM_1767 or hpyd:HPOKI128_01970

2. 6-N-(1,2-Dicarboxyethyl)Amp Amp-Lyase, EC 4.3.2.2
   SAICAR <=> Fumarate + AICAR  (cytosol)
   Genes: hpyd:HPOKI128_05255

3. 6-N-(1,2-dicarboxyethyl)AMP AMP-lyase, EC 4.3.2.2
   Adenylosuccinate <=> AMP + Fumarate  (cytosol)
   Genes: hpyd:HPOKI128_05255

4. 5'-Nucleotidase, EC 3.1.3.5
   H2O + AMP => Adenosine + Phosphate  (cytosol)
   Genes: hpyd:HPOKI128_04455 or tnr:Thena_1171

5. Purine Nucleoside Phosphorylase, EC 2.4.2.1
   Phosphate + Adenosine <=> Adenine + Ribose 1-phosphate  (cytosol)
   Genes: hpyd:HPOKI128_05625 or grl:LPB144_01320

6. ADENPRIBOSYLTRAN-RXN, EC 2.4.2.7, 2.4.2.8
   Adenine + PRPP => PPi + AMP + H+  (cytosol)
   Genes: hpa:HPAG1_0551 or syf:Synpcc7942_2454

7. Deoxyadenosine:orthophosphate ribosyltransferase, EC 2.4.2.1
   Adenine + deoxyribose-1-phosphate => Phosphate + Deoxyadenosine  (cytosol)
   Genes: hpyd:HPOKI128_05625 or grl:LPB144_01320

8. Inosine:Phosphate Alpha-D-Ribosyltransferase, EC 2.4.2.1, 2.4.2.15
   HYXN + Ribose 1-phosphate => Phosphate + Inosine  (cytosol)
   Genes: hpyd:HPOKI128_05625 or grl:LPB144_01320

9. 5'-AMP nucleotidase, EC 3.1.3.5, 3.1.3.99
   IMP + H2O <=> Inosine + Phosphate  (cytosol)
   Genes: hpyd:HPOKI128_04455 or tnr:Thena_1171

10. Xanthosine:Orthophosphate Ribosyltransferase, EC 2.4.2.-, 2.4.2.1
   XAN + Ribose 1-phosphate => Phosphate + Xanthosine  (cytosol)
   Genes: hpyd:HPOKI128_05625 or grl:LPB144_01320

11. Purine Nucleoside Phosphorylase, EC 2.4.2.1, 2.4.2.15
   Guanine + Ribose 1-phosphate => Phosphate + Guanosine  (cytosol)
   Genes: hpyd:HPOKI128_05625 or grl:LPB144_01320

12. 5'-AMP nucleotidase, EC 3.1.3.5
   H2O + GMP <=> Guanosine + Phosphate  (cytosol)
   Genes: hpyd:HPOKI128_04455 or tnr:Thena_1171

13. 2'-Deoxyadenosine 5'-monophosphate phosphohydrolase, EC 3.1.3.5
   dAMP + H2O => Deoxyadenosine + Phosphate  (cytosol)
   Genes: hpyd:HPOKI128_04455 or tnr:Thena_1171 or hsd:SD1D_2073

14. Diphosphate 5-Phospho-Alpha-D-Ribosyltransferase, EC 2.4.2.22, 2.4.2.7, 2.4.2.8
   Guanine + PRPP => PPi + H+ + GMP  (cytosol)
   Genes: hpa:HPAG1_0551 or hpya:HPAKL117_03480 or syf:Synpcc7942_2454

15. Guanylate Kinase, EC 2.7.4.8
   ATP + H+ + GMP <=> ADP + GDP  (cytosol)
   Genes: hpp:HPP12_0318

16. Inosine-5'-Phosphate:Nadp+ Oxidoreductase (Aminating), EC 1.6.6.8, 1.7.1.7
   NADPH + 2 H+ + GMP => NADP + NH3 + IMP  (cytosol)
   Genes: hpyd:HPOKI128_04105

17. ADENYLOSUCCINATE-SYNTHASE-RXN, EC 6.3.4.4
   GTP + L-Aspartate + IMP => Phosphate + GDP + 2 H+ + Adenylosuccinate  (cytosol)
   Genes: hpyd:HPOKI128_01400

18. IMP dehydrogenase, EC 1.1.1.205
   H2O + NAD + IMP <=> NADH + H+ + XMP  (cytosol)
   Genes: hpyd:HPOKI128_03990

19. Gmp Synthetase, EC 6.3.4.1, 6.3.5.2
   XMP + ATP + NH3 => GMP + PPi + AMP + 3 H+  (cytosol)
   Genes: hpyd:HPOKI128_04905

20. GMP synthase, EC 6.3.5.2
   H2O + ATP + L-Glutamine + XMP => PPi + AMP + L-Glutamate + 3 H+ + GMP  (cytosol)
   Genes: hpyd:HPOKI128_04905

21. Xanthosine 5'-Phosphate Phosphohydrolase, EC 3.1.3.5
   H2O + XMP => Xanthosine + Phosphate  (cytosol)
   Genes: hpyd:HPOKI128_04455 or tnr:Thena_1171

22. 1-(5'-Phosphoribosyl)-5-Amino-4-Imidazolecarboxamide:Pyrophosphate Phosphoribosyltransferase, EC 2.4.2.7
   5-Amino-4-imidazolecarboxyamide + PRPP => AICAR + PPi + H+  (cytosol)
   Genes: hpa:HPAG1_0551 or syf:Synpcc7942_2454

23. Allantoinase, EC 3.5.2.5
   (S)-(+)-allantoin + H2O => Allantoate + H+  (cytosol)
   Genes: elq:Ga0102493_11601

24. Adp-Ribose Pyrophosphatase, EC 3.6.1.-, 3.6.1.13, 3.6.1.21
   ADPribose + H2O => ribose-5-phosphate + AMP + 2 H+  (cytosol)
   Genes: ndo:DDD_3093

25. 2',3'-Cyclic GMP 3'-nucleotidohydrolase, EC 3.1.4.16
   2',3'-Cyclic GMP + H2O <=> Gp + H+  (cytosol)
   Genes: hpyd:HPOKI128_00605 or hpyd:HPOKI128_05960

26. 3'-nucleotidase (GMP), EC 3.1.3.6
   H2O + Gp => Phosphate + Guanosine  (cytosol)
   Genes: hpyd:HPOKI128_00605 or hpyd:HPOKI128_05960

27. 2',3'-Cyclic AMP 3'-nucleotidohydrolase, EC 3.1.4.16
   2',3'-Cyclic AMP + H2O <=> 3'-AMP + H+  (cytosol)
   Genes: hpyd:HPOKI128_00605 or hpyd:HPOKI128_05960

28. 3'-Adenosine monophosphate phosphohydrolase, EC 3.1.3.6
   H2O + 3'-AMP => Phosphate + Adenosine  (cytosol)
   Genes: hpyd:HPOKI128_00605 or hpyd:HPOKI128_05960

29. 2'-Deoxyguanosine 5'-diphosphate:oxidized-thioredoxin, EC 1.17.4.1
   GDP + trdrd <=> dGDP + H2O + trdox  (cytosol)
   Genes: hpyd:HPOKI128_05135 or hpyd:HPOKI128_03225

30. Dgdp Phosphotransferase, EC 2.7.4.6
   ATP + dGDP <=> ADP + dGTP  (cytosol)
   Genes: hpyd:HPOKI128_01085

31. 2'-Deoxyguanosine 5'-triphosphate diphosphohydrolase, EC 3.6.1.-, 3.6.1.19
   dGTP + H2O => PPi + 2 H+ + dGMP  (cytosol)
   Genes: hhm:BN341_17700

32. 2'-Deoxyguanosine 5'-monophosphate phosphohydrolase, EC 3.1.3.5
   dGMP + H2O => Deoxyguanosine + Phosphate  (cytosol)
   Genes: hpyd:HPOKI128_04455 or tnr:Thena_1171 or hsd:SD1D_2073

33. Dgmp Phosphotransferase, EC 2.7.4.12, 2.7.4.8
   ATP + H+ + dGMP <=> ADP + dGDP  (cytosol)
   Genes: hpp:HPP12_0318

34. 2'-Deoxyadenosine 5'-diphosphate:oxidized-thioredoxin, EC 1.17.4.1
   ADP + trdrd <=> dADP + H2O + trdox  (cytosol)
   Genes: hpyd:HPOKI128_05135 or hpyd:HPOKI128_03225

35. Atp:Damp Phosphotransferase, EC 2.7.4.11, 2.7.4.3
   ATP + H+ + dAMP <=> ADP + dADP  (cytosol)
   Genes: hpyd:HPOKI128_02945

36. Dadp Phosphotransferase, EC 2.7.4.6
   ATP + dADP <=> dATP + ADP  (cytosol)
   Genes: hpyd:HPOKI128_01085

37. Deoxyguanosine:orthophosphate ribosyltransferase, EC 2.4.2.1, 2.4.2.4
   deoxyribose-1-phosphate + Guanine => Phosphate + Deoxyguanosine  (cytosol)
   Genes: hpyd:HPOKI128_05625 or grl:LPB144_01320

38. Deoxyinosine:orthophosphate ribosyltransferase, EC 2.4.2.1, 2.4.2.4
   HYXN + deoxyribose-1-phosphate => Deoxyinosine + Phosphate  (cytosol)
   Genes: hpyd:HPOKI128_05625 or grl:LPB144_01320

39. Sulfate Adenylyltransferase, EC 2.7.7.4
   PPi + APS => Sulfate + ATP  (cytosol)
   Genes: brk:CWS35_01960 or fla:SY85_11130 or bra:BRADO1063 or ccoi:YSU_00810 or pmob:HG718_01310 or ahu:A6A40_03165

40. Adenylylsulfate Kinase, EC 2.7.1.25
   ATP + APS <=> ADP + 3-phosphoadenylylsulfate + H+  (cytosol)
   Genes: brk:CWS35_01960 or bra:BRADO1063 or pmob:HG718_01310 or ahu:A6A40_03165

41. Adenylokinase, EC 2.7.4.3
   ATP + AMP + H+ <=> 2 ADP  (cytosol)
   Genes: hpyd:HPOKI128_02945

42. Gtp Diphosphokinase, EC 2.7.6.5
   ATP + GTP <=> Guanosine 5'-triphosphate,3'-diphosphate + AMP + 2 H+  (cytosol)
   Genes: hpyd:HPOKI128_03700

43. Guanosine-5'-Triphosphate,3'-Diphosphate Pyrophosphatase, EC 3.6.1.11, 3.6.1.40
   H2O + Guanosine 5'-triphosphate,3'-diphosphate => Phosphate + H+ + Guanosine 3',5'-bis(diphosphate)  (cytosol)
   Genes: hpyd:HPOKI128_01515

44. Guanosine-3',5'-bis(diphosphate) 3'-pyrophosphohydrolase, EC 3.1.7.2
   Guanosine 3',5'-bis(diphosphate) + H2O => PPi + GDP  (cytosol)
   Genes: hpyd:HPOKI128_03700

45. APS:ATP adenylyltransferase, EC 2.7.7.53
   ATP + APS => AppppA + Sulfate + H+  (cytosol)
   Genes: ppac:PAP_04980 or hex:HPF57_0760

46. ADP:ATP adenylyltransferase, EC 2.7.7.53
   ATP + ADP => Phosphate + H+ + AppppA  (cytosol)
   Genes: ppac:PAP_04980 or hex:HPF57_0760

47. XTP pyrophosphohydrolase, EC 3.6.1.-, 3.6.1.19, 3.6.1.66
   XTP + H2O => PPi + 2 H+ + XMP  (cytosol)
   Genes: hhm:BN341_17700

48. GTP diphosphohydrolase (diphosphate-forming), EC 3.6.1.19, 3.6.1.8
   H2O + GTP => PPi + 2 H+ + GMP  (cytosol)
   Genes: hhm:BN341_17700

49. Adenylate Cyclase, Nucleus, EC 4.6.1.1
   ATP => PPi + H+ + cAMP  (cytosol)
   Genes: lep:Lepto7376_4199 or oni:Osc7112_4342

50. Adenosine 3',5'-Phosphate 5'-Nucleotidohydrolase, Nucleus, EC 3.1.4.17, 3.1.4.53
   cAMP + H2O => AMP + H+  (cytosol)
   Genes: nga:Ngar_c25140

51. Guanylate Cyclase, Nucleus, EC 4.6.1.1, 4.6.1.2
   GTP => cGMP + PPi + H+  (cytosol)
   Genes: lep:Lepto7376_4199 or oni:Osc7112_4342

52. Xmp:Pyrophosphate Phosphoribosyltransferase, EC 2.4.2.22, 2.4.2.8
   PRPP + XAN => PPi + H+ + XMP  (cytosol)
   Genes: hpya:HPAKL117_03480

53. ATP:IDP phosphotransferase, EC 2.7.4.6
   IDP + ATP <=> ADP + ITP  (cytosol)
   Genes: hpyd:HPOKI128_01085

54. Inosine 5'-triphosphate pyrophosphohydrolase, EC 3.6.1.-, 3.6.1.19, 3.6.1.8
   ITP + H2O => PPi + 2 H+ + IMP  (cytosol)
   Genes: hhm:BN341_17700

55. ATP:ADP phosphatransferase
   =>
   Genes: hpyd:HPOKI128_01085 Closed in the default model.

56. Gdp Phosphotransferase, EC 2.7.4.6
   ATP + GDP <=> ADP + GTP  (cytosol)
   Genes: hpyd:HPOKI128_01085

57. Atp:Didp Phosphotransferase, EC 2.7.4.6
   dIDP + ATP <=> dITP + ADP  (cytosol)
   Genes: hpyd:HPOKI128_01085

58. 2'-Deoxyinosine-5'-triphosphate pyrophosphohydrolase, EC 3.6.1.-, 3.6.1.19
   dITP + H2O => dIMP + PPi + 2 H+  (cytosol)
   Genes: hhm:BN341_17700

59. Phosphoribosylglycinamide Synthetase, EC 6.3.4.13
   5-Phosphoribosylamine + ATP + Glycine => GAR + ADP + Phosphate + H+  (cytosol)
   Genes: hpyd:HPOKI128_05855

Genes: hpyd:HPOKI128_04905, hpyd:HPOKI128_06470, rim:ROI_41340, mmet:MCMEM_1767, hpyd:HPOKI128_01970, hpyd:HPOKI128_05255, hpyd:HPOKI128_04455, tnr:Thena_1171, hsd:SD1D_2073, nga:Ngar_c25140, hpa:HPAG1_0551, syf:Synpcc7942_2454, hpya:HPAKL117_03480, elq:Ga0102493_11601, ndo:DDD_3093, hpyd:HPOKI128_00605, hpyd:HPOKI128_05960, hpyd:HPOKI128_05135, hpyd:HPOKI128_03225, hpyd:HPOKI128_05625, grl:LPB144_01320, brk:CWS35_01960, fla:SY85_11130, bra:BRADO1063, ccoi:YSU_00810, pmob:HG718_01310, ahu:A6A40_03165, hpyd:HPOKI128_02945, hpyd:HPOKI128_03700, ppac:PAP_04980, hex:HPF57_0760, hhm:BN341_17700, lep:Lepto7376_4199, oni:Osc7112_4342, hpyd:HPOKI128_01515, hpyd:HPOKI128_01085, hpyd:HPOKI128_01400, hpyd:HPOKI128_03990, hpp:HPP12_0318, hpyd:HPOKI128_04105, hpyd:HPOKI128_05855